Organism: Pseudomonas aeruginosa
Category: Metabolite Pathway / Metabolic
Propagated by homology from SMP0002093

Summary
NAD kinase is required for converting NAD to NADP in various organisms such as groups of archaea, eubacteria and eukaryotes. For example, NAD kinase has shown its important role for the growth in Salmonella enterica and the importance in E.coli. NADP can be converted back to NAD via facilitation of alkaline phosphatase with water (hydroxylation).

Pathway: NAD Phosphorylation and Dephosphorylation (SMP0666890)